A KEGG organism pathway
Organism: Marinomonas profundi (Prokaryotes > Bacteria > other Gammaproteobacteria > Marinomonas)
Derived from the reference map by orthology, which does not show that the pathway is active here.

[Reaction sequence 1]
(1) Pyruvate => (S)-2-Acetolactate. (S)-2-Acetolactate + CO2 <=> 2 Pyruvate (R00226, EC 2.2.1.6). Catalysed by acetolactate synthase I/II/III large subunit: J8N69_01680; acetolactate synthase I/III small subunit: ilvN (J8N69_01675).
(2) (S)-2-Acetolactate <=> 3-Hydroxy-3-methyl-2-oxobutanoic acid (R05071, EC 1.1.1.86). Catalysed by ketol-acid reductoisomerase: ilvC (J8N69_10070).
(3) 3-Hydroxy-3-methyl-2-oxobutanoic acid => (R)-2,3-Dihydroxy-3-methylbutanoate. (R)-2,3-Dihydroxy-3-methylbutanoate + NADP+ <=> 3-Hydroxy-3-methyl-2-oxobutanoic acid + NADPH + H+ (R04440, EC 1.1.1.86). Catalysed by ketol-acid reductoisomerase: ilvC.
Alternative to steps 2-3: (S)-2-Acetolactate => (R)-2,3-Dihydroxy-3-methylbutanoate. (R)-2,3-Dihydroxy-3-methylbutanoate + NADP+ <=> (S)-2-Acetolactate + NADPH + H+ (R04439, EC 1.1.1.86). Catalysed by ketol-acid reductoisomerase: ilvC.
(4) (R)-2,3-Dihydroxy-3-methylbutanoate => 3-Methyl-2-oxobutanoic acid. (R)-2,3-Dihydroxy-3-methylbutanoate <=> 3-Methyl-2-oxobutanoic acid + H2O (R04441, EC 4.2.1.9). Catalysed by dihydroxy-acid dehydratase: ilvD (J8N69_04755).
(5) 3-Methyl-2-oxobutanoic acid <=> L-Valine. L-Valine + 2-Oxoglutarate <=> 3-Methyl-2-oxobutanoic acid + L-Glutamate (R01214, EC 2.6.1.42). Catalysed by branched-chain amino acid aminotransferase: J8N69_01325.
(6) New starting compound: 2-Oxobutanoate => (S)-2-Aceto-2-hydroxybutanoate. Pyruvate + 2-Oxobutanoate <=> (S)-2-Aceto-2-hydroxybutanoate + CO2 (R08648, EC 2.2.1.6). Catalysed by acetolactate synthase I/II/III large subunit: J8N69_01680; acetolactate synthase I/III small subunit: ilvN.
(7) (S)-2-Aceto-2-hydroxybutanoate <=> (R)-3-Hydroxy-3-methyl-2-oxopentanoate (R05069, EC 1.1.1.86). Catalysed by ketol-acid reductoisomerase: ilvC.
(8) (R)-3-Hydroxy-3-methyl-2-oxopentanoate => (R)-2,3-Dihydroxy-3-methylpentanoate. (R)-2,3-Dihydroxy-3-methylpentanoate + NADP+ <=> (R)-3-Hydroxy-3-methyl-2-oxopentanoate + NADPH + H+ (R05068, EC 1.1.1.86). Catalysed by ketol-acid reductoisomerase: ilvC.
(9) (R)-2,3-Dihydroxy-3-methylpentanoate => (S)-3-Methyl-2-oxopentanoic acid. (R)-2,3-Dihydroxy-3-methylpentanoate <=> (S)-3-Methyl-2-oxopentanoic acid + H2O (R05070, EC 4.2.1.9). Catalysed by dihydroxy-acid dehydratase: ilvD.
(10) (S)-3-Methyl-2-oxopentanoic acid <=> L-Isoleucine. L-Isoleucine + 2-Oxoglutarate <=> (S)-3-Methyl-2-oxopentanoic acid + L-Glutamate (R02199, EC 2.6.1.42). Catalysed by branched-chain amino acid aminotransferase: J8N69_01325.

[Reaction sequence 2]
(1) Oxaloacetate + Acetyl-CoA => Citrate. Citrate + CoA <=> Acetyl-CoA + H2O + Oxaloacetate (R00351, EC 2.3.3.1, 2.3.3.5). Catalysed by citrate synthase: gltA (J8N69_00315); 2-methylcitrate synthase: prpC (J8N69_04030).
(2) Citrate => Isocitrate. Citrate <=> cis-Aconitate + H2O (R01325, EC 4.2.1.3). Catalysed by aconitate hydratase 2 / 2-methylisocitrate dehydratase: J8N69_16340. Then: Isocitrate <=> cis-Aconitate + H2O (R01900, EC 4.2.1.3). Catalysed by aconitate hydratase 2 / 2-methylisocitrate dehydratase: J8N69_16340. Alternatively: Citrate <=> Isocitrate (R01324, EC 4.2.1.3). Catalysed by aconitate hydratase 2 / 2-methylisocitrate dehydratase: J8N69_16340.
(3) Isocitrate => 2-Oxoglutarate. Isocitrate + NADP+ <=> Oxalosuccinate + NADPH + H+ (R01899, EC 1.1.1.42). Catalysed by isocitrate dehydrogenase: J8N69_02905. Then: Oxalosuccinate <=> 2-Oxoglutarate + CO2 (R00268, EC 1.1.1.42). Catalysed by isocitrate dehydrogenase: J8N69_02905. Alternatively: Isocitrate + NADP+ <=> 2-Oxoglutarate + CO2 + NADPH + H+ (R00267, EC 1.1.1.42). Catalysed by isocitrate dehydrogenase: J8N69_02905.

[Reaction sequence 3]
(1) 3-Methyl-2-oxobutanoic acid + Acetyl-CoA => alpha-Isopropylmalate. alpha-Isopropylmalate + CoA <=> Acetyl-CoA + 3-Methyl-2-oxobutanoic acid + H2O (R01213, EC 2.3.3.13). Catalysed by 2-isopropylmalate synthase: leuA (J8N69_14910).
(2) alpha-Isopropylmalate => (2R,3S)-3-Isopropylmalate. alpha-Isopropylmalate <=> 2-Isopropylmaleate + H2O (R03968, EC 4.2.1.33). Catalysed by 3-isopropylmalate/(R)-2-methylmalate dehydratase large subunit: leuC (J8N69_16365); 3-isopropylmalate/(R)-2-methylmalate dehydratase small subunit: leuD (J8N69_16360). Then: (2R,3S)-3-Isopropylmalate <=> 2-Isopropylmaleate + H2O (R04001, EC 4.2.1.33). Catalysed by 3-isopropylmalate/(R)-2-methylmalate dehydratase large subunit: leuC; 3-isopropylmalate/(R)-2-methylmalate dehydratase small subunit: leuD.
(3) (2R,3S)-3-Isopropylmalate => 4-Methyl-2-oxopentanoate. (2R,3S)-3-Isopropylmalate + NAD+ <=> (2S)-2-Isopropyl-3-oxosuccinate + NADH + H+ (R04426, EC 1.1.1.85). Catalysed by 3-isopropylmalate dehydrogenase: leuB (J8N69_16355). Then: 4-Methyl-2-oxopentanoate + CO2 <=> (2S)-2-Isopropyl-3-oxosuccinate (R01652). Non-enzymatic.

[Reaction sequence 4]
(1) L-Aspartate => 4-Phospho-L-aspartate. ATP + L-Aspartate <=> ADP + 4-Phospho-L-aspartate (R00480, EC 2.7.2.4). Catalysed by aspartate kinase: J8N69_03190, J8N69_04700.
(2) 4-Phospho-L-aspartate => L-Aspartate 4-semialdehyde. L-Aspartate 4-semialdehyde + Orthophosphate + NADP+ <=> 4-Phospho-L-aspartate + NADPH + H+ (R02291, EC 1.2.1.11). Catalysed by aspartate-semialdehyde dehydrogenase: asd (J8N69_16350).
(3) L-Aspartate 4-semialdehyde => L-2,4-Diaminobutanoate. L-Glutamate + L-Aspartate 4-semialdehyde <=> 2-Oxoglutarate + L-2,4-Diaminobutanoate (R06977, EC 2.6.1.76). Catalysed by diaminobutyrate-2-oxoglutarate transaminase: J8N69_00025, ectB (J8N69_03200).
(4) L-2,4-Diaminobutanoate => N(gamma)-Acetyldiaminobutyrate. L-2,4-Diaminobutanoate + Acetyl-CoA <=> N(gamma)-Acetyldiaminobutyrate + CoA (R06978, EC 2.3.1.178). Catalysed by L-2,4-diaminobutyric acid acetyltransferase: ectA (J8N69_03205).
(5) N(gamma)-Acetyldiaminobutyrate => Ectoine. N(gamma)-Acetyldiaminobutyrate <=> H2O + Ectoine (R06979, EC 4.2.1.108). Catalysed by L-ectoine synthase: J8N69_03195.

[Reaction sequence 5 (genes listed for only part of it)]
(1) L-Glutamate => N-Acetyl-L-glutamate. Acetyl-CoA + L-Glutamate <=> CoA + N-Acetyl-L-glutamate (R00259, EC 2.3.1.1). Catalysed by glutamate N-acetyltransferase / amino-acid N-acetyltransferase: argJ (J8N69_14665); amino-acid N-acetyltransferase: argA (J8N69_12045).
(2) N-Acetyl-L-glutamate => N-Acetyl-L-glutamate 5-phosphate. ATP + N-Acetyl-L-glutamate <=> ADP + N-Acetyl-L-glutamate 5-phosphate (R02649, EC 2.7.2.8). Catalysed by acetylglutamate kinase: argB (J8N69_10035).
(3) N-Acetyl-L-glutamate 5-phosphate => N-Acetyl-L-glutamate 5-semialdehyde. N-Acetyl-L-glutamate 5-semialdehyde + Orthophosphate + NADP+ <=> N-Acetyl-L-glutamate 5-phosphate + NADPH + H+ (R03443, EC 1.2.1.38). Catalysed by N-acetyl-gamma-glutamyl-phosphate reductase: argC (J8N69_13710).
(4) N-Acetyl-L-glutamate 5-semialdehyde => N-Acetylornithine. Reaction R02283. No gene is listed for this step.
(5) N-Acetylornithine => L-Ornithine. N-Acetylornithine + H2O <=> Acetate + L-Ornithine (R00669, EC 3.5.1.16). Catalysed by acetylornithine deacetylase: argE (J8N69_12050). Alternatively: N-Acetylornithine + L-Glutamate <=> L-Ornithine + N-Acetyl-L-glutamate (R02282, EC 2.3.1.35). Catalysed by glutamate N-acetyltransferase / amino-acid N-acetyltransferase: argJ.

[Reaction sequence 6 (genes listed for only part of it)]
(1) Pyruvate => (R)-2-Methylmalate. Reaction R07399. No gene is listed for this step.
(2) (R)-2-Methylmalate => 2-Methylmaleate. (R)-2-Methylmalate <=> 2-Methylmaleate + H2O (R03896, EC 4.2.1.35). Catalysed by 3-isopropylmalate/(R)-2-methylmalate dehydratase large subunit: leuC; 3-isopropylmalate/(R)-2-methylmalate dehydratase small subunit: leuD.
(3) 2-Methylmaleate => D-erythro-3-Methylmalate. 2-Methylmaleate + H2O <=> D-erythro-3-Methylmalate (R03898, EC 4.2.1.35). Catalysed by 3-isopropylmalate/(R)-2-methylmalate dehydratase large subunit: leuC; 3-isopropylmalate/(R)-2-methylmalate dehydratase small subunit: leuD.
(4) D-erythro-3-Methylmalate => 2-Oxobutanoate. 2-Oxobutanoate + CO2 + NADH + H+ <=> D-erythro-3-Methylmalate + NAD+ (R00994, EC 1.1.1.85). Catalysed by 3-isopropylmalate dehydrogenase: leuB.

[Further reactions]
2-Oxoglutarate <=> L-Glutamate. L-Alanine + 2-Oxoglutarate <=> Pyruvate + L-Glutamate (R00258, EC 2.6.1.2). Catalysed by alanine-synthesizing transaminase: J8N69_15715.
Links 2-Oxoglutarate + L-Phenylalanine and L-Glutamate + Phenylpyruvate. L-Phenylalanine + 2-Oxoglutarate <=> Phenylpyruvate + L-Glutamate (R00694, EC 2.6.1.1). Catalysed by aspartate aminotransferase: J8N69_11835.
Links 2-Oxoglutarate + L-Tyrosine and L-Glutamate + 3-(4-Hydroxyphenyl)pyruvate. L-Tyrosine + 2-Oxoglutarate <=> 3-(4-Hydroxyphenyl)pyruvate + L-Glutamate (R00734, EC 2.6.1.1). Catalysed by aspartate aminotransferase: J8N69_11835.
2-Oxoglutarate => Succinyl-CoA. 2-Oxoglutarate + CoA + NAD+ <=> Succinyl-CoA + CO2 + NADH + H+ (R08549, EC 1.2.1.105). Catalysed by 2-oxoglutarate dehydrogenase E1 component: J8N69_00290; dihydrolipoyl dehydrogenase: lpdA (J8N69_00280), lpdA (J8N69_08245); 2-oxoglutarate dehydrogenase E2 component (dihydrolipoamide succinyltransferase): odhB (J8N69_00285).
2-Oxoadipate => Glutaryl-CoA. 2-Oxoadipate + CoA + NAD+ <=> Glutaryl-CoA + CO2 + NADH + H+ (R01933, EC 1.2.1.-). Catalysed by dihydrolipoyl dehydrogenase: lpdA; 2-oxoglutarate dehydrogenase E2 component (dihydrolipoamide succinyltransferase): odhB.
Pyruvate => Acetyl-CoA. Pyruvate + CoA + NAD+ <=> Acetyl-CoA + CO2 + NADH + H+ (R00209, EC 1.2.1.104). Catalysed by pyruvate dehydrogenase E1 component: aceE (J8N69_15650); dihydrolipoyl dehydrogenase: lpdA; pyruvate dehydrogenase E2 component (dihydrolipoyllysine-residue acetyltransferase): aceF (J8N69_15655).
3-Methyl-2-oxobutanoic acid => 2-Methylpropanoyl-CoA. 3-Methyl-2-oxobutanoic acid + CoA + NAD+ <=> 2-Methylpropanoyl-CoA + CO2 + NADH + H+ (R01210, EC 1.2.1.25). Catalysed by dihydrolipoyl dehydrogenase: lpdA.
2-Oxobutanoate <=> (S)-2-Aminobutanoate. (S)-2-Aminobutanoate + 2-Oxoglutarate <=> 2-Oxobutanoate + L-Glutamate (R10991, EC 2.6.1.42). Catalysed by branched-chain amino acid aminotransferase: J8N69_01325.
(S)-3-Methyl-2-oxopentanoic acid => (S)-2-Methylbutanoyl-CoA. (S)-3-Methyl-2-oxopentanoic acid + CoA + NAD+ <=> (S)-2-Methylbutanoyl-CoA + CO2 + NADH + H+ (R03171, EC 1.2.1.25). Catalysed by dihydrolipoyl dehydrogenase: lpdA.
Oxaloacetate <=> L-Aspartate. L-Aspartate + 2-Oxoglutarate <=> Oxaloacetate + L-Glutamate (R00355, EC 2.6.1.1). Catalysed by aspartate aminotransferase: J8N69_11835.
alpha-Isopropylmalate => (2R,3S)-3-Isopropylmalate. (2R,3S)-3-Isopropylmalate <=> alpha-Isopropylmalate (R10170, EC 4.2.1.33). Catalysed by 3-isopropylmalate/(R)-2-methylmalate dehydratase large subunit: leuC; 3-isopropylmalate/(R)-2-methylmalate dehydratase small subunit: leuD.
(2R,3S)-3-Isopropylmalate => 4-Methyl-2-oxopentanoate. (2R,3S)-3-Isopropylmalate + NAD+ <=> 4-Methyl-2-oxopentanoate + CO2 + NADH + H+ (R10052, EC 1.1.1.85). Catalysed by 3-isopropylmalate dehydrogenase: leuB.
4-Methyl-2-oxopentanoate <=> L-Leucine. L-Leucine + 2-Oxoglutarate <=> 4-Methyl-2-oxopentanoate + L-Glutamate (R01090, EC 2.6.1.42). Catalysed by branched-chain amino acid aminotransferase: J8N69_01325.
4-Methyl-2-oxopentanoate => 3-Methylbutanoyl-CoA. 4-Methyl-2-oxopentanoate + CoA + NAD+ <=> 3-Methylbutanoyl-CoA + CO2 + NADH + H+ (R01651, EC 1.2.1.25). Catalysed by dihydrolipoyl dehydrogenase: lpdA.
L-Alanine <=> Pyruvate. L-Alanine + Glyoxylate <=> Pyruvate + Glycine (R00369, EC 2.6.1.44). Catalysed by alanine-glyoxylate transaminase / serine-glyoxylate transaminase / serine-pyruvate transaminase: J8N69_13795.
2-(2'-Methylthio)ethylmalic acid <=> 3-(2'-Methylthio)ethylmalic acid (R08620, EC 4.2.1.170). Catalysed by 3-isopropylmalate/(R)-2-methylmalate dehydratase large subunit: leuC.
Links 2-Oxo-5-methylthiopentanoic acid and Homomethionine. 2-Oxo-5-methylthiopentanoic acid + L-Amino acid <=> Homomethionine + 2-Oxo acid (R08622, EC 2.6.1.-). Catalysed by branched-chain amino acid aminotransferase: J8N69_01325.
2-(3'-Methylthio)propylmalic acid <=> 3-(3'-Methylthio)propylmalic acid (R08624, EC 4.2.1.170). Catalysed by 3-isopropylmalate/(R)-2-methylmalate dehydratase large subunit: leuC.
Links 2-Oxo-6-methylthiohexanoic acid and Dihomomethionine. 2-Oxo-6-methylthiohexanoic acid + L-Amino acid <=> Dihomomethionine + 2-Oxo acid (R08626, EC 2.6.1.-). Catalysed by branched-chain amino acid aminotransferase: J8N69_01325.
2-(4'-Methylthio)butylmalic acid <=> 3-(4'-Methylthio)butylmalic acid (R08628, EC 4.2.1.170). Catalysed by 3-isopropylmalate/(R)-2-methylmalate dehydratase large subunit: leuC.
2-(5'-Methylthio)pentylmalic acid <=> 3-(5'-Methylthio)pentylmalic acid (R08634, EC 4.2.1.170). Catalysed by 3-isopropylmalate/(R)-2-methylmalate dehydratase large subunit: leuC.
2-(6'-Methylthio)hexylmalic acid <=> 3-(6'-Methylthio)hexylmalic acid (R08641, EC 4.2.1.170). Catalysed by 3-isopropylmalate/(R)-2-methylmalate dehydratase large subunit: leuC.
2-(7'-Methylthio)heptylmalic acid <=> 3-(7'-Methylthio)heptylmalic acid (R08645, EC 4.2.1.170). Catalysed by 3-isopropylmalate/(R)-2-methylmalate dehydratase large subunit: leuC.

Name of this pathway: 2-Oxocarboxylic acid metabolism - Marinomonas profundi
KEGG pathway mprf01210
Class: Pathway map

[Modules complete in this genome]
Valine/isoleucine biosynthesis, pyruvate => valine / 2-oxobutanoate => isoleucine (M00019)
Ectoine biosynthesis, aspartate => ectoine (M00033)
Citrate cycle, first carbon oxidation, oxaloacetate => 2-oxoglutarate (M00010)
Citrate cycle, second carbon oxidation, 2-oxoglutarate => oxaloacetate (M00011)
Leucine biosynthesis, 2-oxoisovalerate => 2-oxoisocaproate (M00432)
Pyruvate oxidation, pyruvate => acetyl-CoA (M00307)
